Xenobiotic tolerance in an organism or community that the file does not name
Subsystem of P2_D5 (Mvgnu/glyclact), a genome-scale metabolic model of an organism or community that the file does not name. It holds 11 reactions and 7 genes.
The model file names no subsystems; reactions are grouped by the subsystem or pathway that their identifiers have in BiGG, VMH, KEGG or MetaCyc, so a group may be only a fragment of its pathway.

1. TNT nitroreductase 4 Hydroxylamino 2 6 dinitrotoluene (TNTR1)
   H+ + 2 Nicotinamide adenine dinucleotide phosphate - reduced + 2 4 6 Trinitrotoluene => 4 Hydroxylamino 2 6 dinitrotoluene + H2O + 2 Nicotinamide adenine dinucleotide phosphate  (cytosol)
   Genes: NAIGPMMC_00427 or NAIGPMMC_00464 or NAIGPMMC_01038 or NAIGPMMC_01219

2. 2 4 6 dinitrotoluene meisenheimer dihydrideTNT derived hydroxylamines condensation (TNTHAC1)
   4 Hydroxylamino 2 6 dinitrotoluene + 2 4 6 trinitrotoluene Meisenheimer dihydride complex => N N bis 3 5 dinitrotolyl amine + H2O + Nitrite  (cytosol)
   Genes: none (spontaneous)

3. N N bis 3 5 dinitrotolyl  amine extrusion pump (DNTAep)
   N N bis 3 5 dinitrotolyl amine [cytosol] + H+ [periplasm] => N N bis 3 5 dinitrotolyl amine [extracellular space] + H+ [cytosol]
   Genes: NAIGPMMC_01124 and NAIGPMMC_01125 and NAIGPMMC_02468

4. TNT nitroreductase 4 Hydroxylamino 2 6 dinitrotoluene (TNTR1x)
   H+ + 2 Nicotinamide adenine dinucleotide - reduced + 2 4 6 Trinitrotoluene => 4 Hydroxylamino 2 6 dinitrotoluene + H2O + 2 Nicotinamide adenine dinucleotide  (cytosol)
   Genes: NAIGPMMC_00427

5. TNT nitroreductase 2 Hydroxylamino 4 6 dinitrotoluene (TNTR2)
   H+ + 2 Nicotinamide adenine dinucleotide phosphate - reduced + 2 4 6 Trinitrotoluene => 2 Hydroxylamino 4 6 dinitrotoluene + H2O + 2 Nicotinamide adenine dinucleotide phosphate  (cytosol)
   Genes: NAIGPMMC_00427 or NAIGPMMC_00464 or NAIGPMMC_01038 or NAIGPMMC_01219

6. 2 4 6 dinitrotoluene meisenheimer dihydrideTNT derived hydroxylamines condensation (TNTHAC2)
   2 Hydroxylamino 4 6 dinitrotoluene + 2 4 6 trinitrotoluene Meisenheimer dihydride complex => N 2 methyl 3 5 dinitrophenyl 4 methyl 3 5 dinitroaniline + H2O + Nitrite  (cytosol)
   Genes: none (spontaneous)

7. N  2 methyl 3 5 dinitrophenyl  4 methyl 3 5 dinitroaniline extrusion pump (MDNTHAep)
   N 2 methyl 3 5 dinitrophenyl 4 methyl 3 5 dinitroaniline [cytosol] + H+ [periplasm] => N 2 methyl 3 5 dinitrophenyl 4 methyl 3 5 dinitroaniline [extracellular space] + H+ [cytosol]
   Genes: NAIGPMMC_01124 and NAIGPMMC_01125 and NAIGPMMC_02468

8. TNT nitroreductase 2 Hydroxylamino 4 6 dinitrotoluene (TNTR2x)
   H+ + 2 Nicotinamide adenine dinucleotide - reduced + 2 4 6 Trinitrotoluene => 2 Hydroxylamino 4 6 dinitrotoluene + H2O + 2 Nicotinamide adenine dinucleotide  (cytosol)
   Genes: NAIGPMMC_00427

9. TNT nitroreductase Meisenheimer monohydride complex forming (TNTR3)
   H+ + Nicotinamide adenine dinucleotide phosphate - reduced + 2 2 4 6 Trinitrotoluene => Nicotinamide adenine dinucleotide phosphate + 2 2 4 6 Trinitrotoluene Meisenheimer monohydride complex  (cytosol)
   Genes: NAIGPMMC_00464

10. TNT nitroreductase Meisenheimer dihydride complex forming (TNTR4)
   H+ + Nicotinamide adenine dinucleotide phosphate - reduced + 2 2 4 6 Trinitrotoluene Meisenheimer monohydride complex => Nicotinamide adenine dinucleotide phosphate + 2 2 4 6 trinitrotoluene Meisenheimer dihydride complex  (cytosol)
   Genes: NAIGPMMC_00464

11. 2 4 6 trinitrotoluene extrusion pump (TNTep)
   H+ [periplasm] + 2 4 6 Trinitrotoluene [cytosol] => H+ [cytosol] + 2 4 6 Trinitrotoluene [extracellular space]
   Genes: NAIGPMMC_01124 and NAIGPMMC_01125 and NAIGPMMC_02468